NT5048 (franciscozorrilla/melanie_screen_GEMs): Transport, Outer Membrane
Organism: an organism or community that the file does not name
3 reactions.
The model file names no subsystems; reactions are grouped by the subsystem or pathway that their identifiers have in BiGG, VMH, KEGG or MetaCyc, so a group may be only a fragment of its pathway.

- Guanine [extracellular space] <-> Guanine [periplasm]. Guanine transport via diffusion (extracellular to periplasm), no gene assigned.
- Maltohexaose [extracellular space] -> Maltohexaose [periplasm]. Maltohexaose transport via diffusion (extracellular to periplasm) irreversible, no gene assigned.
- Protoheme [periplasm] -> Protoheme [extracellular space]. Protoheme transport irreversible out via diffusion (periplasm to extracellular), no gene assigned.